methanogenesis from acetate in an organism or community that the file does not name
Subsystem of C_acetobutylicum (DriesClose/Validation-PaRMMoSaHN), a genome-scale metabolic model of an organism or community that the file does not name. It holds 4 reactions and 4 genes.

- Phosphate + Acetyl-CoA <-> CoA + Acetylphosphate in the cytosol. acetyl-CoA:phosphate acetyltransferase (EC 2.3.1.8), encoded by BCPNCO_08995.
- ATP + Acetate <-> ADP + Acetylphosphate in the cytosol. ATP:acetate phosphotransferase (EC 2.7.2.1), encoded by BCPNCO_09000.
- H+ + Acetyl-CoA + H4MPT -> CoA + CO + 5-Methyl-H4MPT in the cytosol. carbon monoxide dehydrogenase/acetyl-CoA synthase (CODH/ACS) (EC 1.2.7.4), encoded by BCPNCO_00640 or BCPNCO_12765. Closed in the default model.
- H2O + 2 Oxidizedferredoxin + CO <-> 3 H+ + CO2 + 2 Reducedferredoxin in the cytosol. carbon-monoxide,water:ferredoxin oxidoreductase (EC 1.2.7.4), encoded by BCPNCO_00640 or BCPNCO_12765.

Genes: BCPNCO_08995, BCPNCO_09000, BCPNCO_00640, BCPNCO_12765